Cardiolipin Biosynthesis CL(18:0/18:0/18:2(9Z,12Z)/18:1(9Z)) (SMP0093523, PW094544)

Organism: Rattus norvegicus
Category: Metabolic

Description
Cardiolipin (CL) is an important component of the inner mitochondrial membrane where it constitutes about 20% of the total lipid composition. It is essential for the optimal function of numerous enzymes that are involved in mitochondrial energy metabolism (Wikipedia). Cardiolipin biosynthesis occurs mainly in the mitochondria, but there also exists an alternative synthesis route for CDP-diacylglycerol that takes place in the endoplasmic reticulum. This second route may supplement this pathway. All membrane-localized enzymes are coloured dark green in the image. First, dihydroxyacetone phosphate (or glycerone phosphate) from glycolysis is used by the cytosolic enzyme glycerol-3-phosphate dehydrogenase [NAD(+)] to synthesize sn-glycerol 3-phosphate. Second, the mitochondrial outer membrane enzyme glycerol-3-phosphate acyltransferase esterifies an acyl-group to the sn-1 position of sn-glycerol 3-phosphate to form 1-acyl-sn-glycerol 3-phosphate (lysophosphatidic acid or LPA). Third, the enzyme 1-acyl-sn-glycerol-3-phosphate acyltransferase converts LPA into phosphatidic acid (PA or 1,2-diacyl-sn-glycerol 3-phosphate) by esterifying an acyl-group to the sn-2 position of the glycerol backbone. PA is then transferred to the inner mitochondrial membrane to continue cardiolipin synthesis. Fourth, magnesium-dependent phosphatidate cytidylyltransferase catalyzes the conversion of PA into CDP-diacylglycerol. Fifth, CDP-diacylglycerol--glycerol-3-phosphate 3-phosphatidyltransferase synthesizes phosphatidylglycerophosphate (PGP). Sixth, phosphatidylglycerophosphatase and protein-tyrosine phosphatase dephosphorylates PGP to form phosphatidylglycerol (PG). Last, cardiolipin synthase catalyzes the synthesis of cardiolipin by transferring a phosphatidyl group from a second CDP-diacylglycerol to PG. It requires a divalent metal cation cofactor.

Proteins
Phosphatidate cytidylyltransferase (Cds2, G3V8W2); Phosphatidylglycerophosphatase and protein-tyrosine phosphatase 1 (Ptpmt1, G3V7B6); CDP-diacylglycerol--glycerol-3-phosphate 3-phosphatidyltransferase (Pgs1, D4A5W8); Cardiolipin synthase (CMP-forming) (Crls1, Q5U2V5); Glycerol-3-phosphate dehydrogenase [NAD(+)] (Gpd1l, D3ZAP9); Glycerol-3-phosphate acyltransferase 2, mitochondrial (Gpat2, D3ZI76); 1-acylglycerol-3-phosphate O-acyltransferase 1

Metabolites
CDP-DG(18:0/18:0); CDP-DG(18:2(9Z,12Z)/18:1(9Z)); CL(18:0/18:0/18:2(9Z,12Z)/18:1(9Z)); Coenzyme A; Cytidine monophosphate; Cytidine triphosphate; Dihydroxyacetone phosphate; Glycerol 3-phosphate; Hydrogen Ion; LPA(18:0/0:0); NAD; NADH; PA(18:0/18:0); PG(18:0/18:0); PGP(18:0/18:0); Phosphate; Pyrophosphate; Stearoyl-CoA; Water

Reactions
1. NADH + Dihydroxyacetone phosphate + Hydrogen Ion => NAD + Glycerol 3-phosphate; enzyme: Glycerol-3-phosphate dehydrogenase [NAD(+)], cytoplasmic (Gpd1l)
2. Stearoyl-CoA + Glycerol 3-phosphate => Coenzyme A + LPA(18:0/0:0); enzyme: Glycerol-3-phosphate acyltransferase 2, mitochondrial (Gpat2)
3. Stearoyl-CoA + LPA(18:0/0:0) => Coenzyme A + PA(18:0/18:0); enzyme: 1-acylglycerol-3-phosphate O-acyltransferase 1
4. Transport: PA(18:0/18:0) [Mitochondrial Outer Membrane] => PA(18:0/18:0) [Mitochondrial Inner Membrane]
5. Cytidine triphosphate + PA(18:0/18:0) => Pyrophosphate + CDP-DG(18:0/18:0); enzyme: Phosphatidate cytidylyltransferase (Cds2); EC 2.7.7.41
6. CDP-DG(18:0/18:0) + Glycerol 3-phosphate => Cytidine monophosphate + PGP(18:0/18:0); enzyme: CDP-diacylglycerol--glycerol-3-phosphate 3-phosphatidyltransferase (Pgs1); EC 2.7.8.5
7. Water + PGP(18:0/18:0) => PG(18:0/18:0) + Phosphate; enzyme: Phosphatidylglycerophosphatase and protein-tyrosine phosphatase 1 (Ptpmt1)
8. CDP-DG(18:2(9Z,12Z)/18:1(9Z)) + PG(18:0/18:0) => Cytidine monophosphate + CL(18:0/18:0/18:2(9Z,12Z)/18:1(9Z)); enzyme: Cardiolipin synthase (CMP-forming) (Crls1)

Linked pathways
Glycolysis via Dihydroxyacetone phosphate